One subsystem of EMBL GEMs Streptococcus thermophilus JIM 8232, a genome-scale metabolic model of Streptococcus thermophilus JIM 8232: 6 reactions and 4 genes.
The model file names no subsystems; reactions are grouped by the subsystem or pathway that their identifiers have in BiGG, VMH, KEGG or MetaCyc, so a group may be only a fragment of its pathway.

1. FRD, EC 1.3.5.1
   FADH2 + Fumarate -> FAD + Succinate  (cytosol)

2. Malate dehydrogenase, EC 1.1.1.37
   L-Malate + NAD+ <-> H+ + NADH + Oxaloacetate  (cytosol)
   Genes: WP_014621369.1

3. Citrate synthase, EC 2.3.3.3
   Acetyl-CoA + H2O + Oxaloacetate -> Citrate + CoA + H+  (cytosol)
   Genes: WP_014621728.1

4. Aconitase, EC 4.2.1.3
   Citrate <-> Isocitrate  (cytosol)
   Genes: WP_014621729.1

5. Isocitrate dehydrogenase (NADP), EC 1.1.1.42
   Isocitrate + NADP+ <-> 2-Oxoglutarate + CO2 + NADPH  (cytosol)
   Genes: WP_014621727.1

6. Ferredoxin oxidoreductase
   2-Oxoglutarate + CoA + Ferredoxin (oxidized form 4:2) -> CO2 + H+ + Succinyl-CoA + Ferredoxin (reduced form 4:2)  (cytosol)

Subsystem: Citric Acid Cycle